One subsystem of PlantCoreMetabolism v2.0.0 (sshameer/Sorghum), a genome-scale metabolic model of an organism or community that the file does not name: 11 reactions.

reaction | equation | compartment | EC | gene rule | PMID
HOMOCYSMETB12-RXN:5-methyltetrahydrofolate--homocysteine S-methyltransferase | 5-METHYL-THF + HOMO-CYS => L-Methionine + Tetrahydrofolate | plastid | 2.1.1.13 | - | -
FORMATETHFLIG-RXN:Formate--tetrahydrofolate ligase | 0.1 aATP [plastid] + Tetrahydrofolate [plastid] + 0.9 ATP [plastid] + Formate [plastid] + 0.4 H+ [plastid] => 10-FORMYL-THF [plastid] + 0.2 aADP [plastid] + 0.7 Pi [cytoplasm] + 0.3 aPi [cytoplasm] + 0.8 ADP [plastid] | several | 6.3.4.3 | - | -
FORMYLTHFDEFORMYL-RXN:Formyltetrahydrofolate deformylase | H2O + 10-FORMYL-THF => Tetrahydrofolate + H+ + Formate | plastid | 3.5.1.10 | - | -
GLYOHMETRANS-RXN:NIL | Tetrahydrofolate + L-Serine <=> Glycine + H2O + METHYLENE-THF | plastid | 2.1.2.1 | - | -
GLYOHMETRANS-RXN:NIL | L-Serine + Tetrahydrofolate <=> H2O + METHYLENE-THF + Glycine | mitochondrion | 2.1.2.1 | - | -
GCVMULTI-RXN:NIL | Glycine + NAD + Tetrahydrofolate => CARBON-DIOXIDE + METHYLENE-THF + NADH + NH3 | mitochondrion | - | - | -
HOMOCYSMETB12-RXN:5-methyltetrahydrofolate--homocysteine S-methyltransferase | 5-METHYL-THF + HOMO-CYS => Tetrahydrofolate + L-Methionine | cytoplasm | 2.1.1.13 | - | -
GLYOHMETRANS-RXN:NIL | L-Serine + Tetrahydrofolate <=> Glycine + H2O + METHYLENE-THF | cytoplasm | 2.1.2.1 | - | -
1.5.1.20-RXN:Methylenetetrahydrofolate reductase (NADPH) | NADH + H+ + METHYLENE-THF => 5-METHYL-THF + NAD | cytoplasm | 1.5.1.20 | - | -
METHYLENETHFDEHYDROG-NADP-RXN:Methylenetetrahydrofolate dehydrogenase (NADP+) | NADP + METHYLENE-THF => 5-10-METHENYL-THF + NADPH | cytoplasm | 1.5.1.5 | - | -
METHENYLTHFCYCLOHYDRO-RXN:Methenyltetrahydrofolate cyclohydrolase | 5-10-METHENYL-THF + H2O => 10-FORMYL-THF + H+ | cytoplasm | 3.5.4.9 | - | -

Subsystem: folatetransformations